KBase model GCF_000828615.1: Cofactor and Prosthetic Group Biosynthesis
Organism: Thiolapillus brandeum
4 reactions and 4 genes.
The model file names no subsystems; reactions are grouped by the subsystem or pathway that their identifiers have in BiGG, VMH, KEGG or MetaCyc, so a group may be only a fragment of its pathway.

- S-Adenosyl-L-methionine + S + Dethiobiotin -> L-Methionine + H+ + BIOT + 5'-Deoxyadenosine in the cytosol. Biotin synthase (EC 2.8.1.6), encoded by TBH_RS10625.
- NADH + H+ + 2-C-methyl-D-erythritol2-4-cyclodiphosphate -> H2O + NAD + 1-Hydroxy-2-methyl-2-butenyl 4-diphosphate in the cytosol. 2C-methyl-D-erythritol 2,4 cyclodiphosphate dehydratase, encoded by TBH_RS05525.
- ATP + L-Tyrosine + L-Cysteine + 1-deoxy-D-xylulose5-phosphate -> H2O + CO2 + PPi + AMP + L-Alanine + 2 H+ + 4-Methyl-5--2-phosphoethyl-thiazole + 4-Hydroxy-benzylalcohol in the cytosol. thiazole phosphate synthesis, encoded by TBH_RS01420 and TBH_RS02425.
- S-Adenosyl-L-methionine + 2-Demethylmenaquinone 8 -> S-Adenosyl-homocysteine + H+ + Menaquinone 8 in the cytosol. S-adenosylmethione:2-demethylmenaquinone methyltransferase, no gene assigned.